AGORA2 Escherichia coli STEC MHI813: Glycolysis/gluconeogenesis
Organism: Escherichia coli STEC MHI813
33 reactions and 40 genes.

- Water + Salicin 6-phosphate -> 2-(Hydroxymethyl)phenol + D-Glucose 6-phosphate in the cytosol. 6-phospho-beta-glucosidase (EC 3.2.1.86), encoded by BD16_RS08740. MetaNetX MNXR68225.
- D-Glucose 6-phosphate <-> beta-D-glucose 6-phosphate in the cytosol. alpha-D-Glucose 6-phosphate ketol-isomerase (EC 5.3.1.9), encoded by BD16_RS02805. MetaNetX MNXR69084.
- beta-D-glucose 6-phosphate <-> D-Fructose 6-phosphate in the cytosol. beta-D-Glucose 6-phosphate ketol-isomerase (EC 5.3.1.9), encoded by BD16_RS02805. MetaNetX MNXR82946.
- ATP + D-Fructose 6-phosphate -> ADP + D-Fructose 1,6-bisphosphate + proton in the cytosol. Phosphofructokinase (EC 2.7.1.11), encoded by 754089.3.1815_23.peg or 754089.3.4306_22.peg. MetaNetX MNXR102507.
- D-Fructose 1,6-bisphosphate <-> Dihydroxyacetone phosphate + Glyceraldehyde 3-phosphate in the cytosol. Fructose-Bisphosphate Aldolase (EC 4.1.2.13), encoded by 754089.3.2244_4.peg or 754089.3.3186_5.peg. Rhea 14732; KEGG R01068; MetaNetX MNXR99459.
- Dihydroxyacetone phosphate <-> Glyceraldehyde 3-phosphate in the cytosol. Triose-Phosphate Isomerase (EC 5.3.1.1), encoded by 754089.3.4309_45.peg. KEGG R01015; MetaNetX MNXR104918.
- Glyceraldehyde 3-phosphate + Nicotinamide adenine dinucleotide + hydrogenphosphate <-> 3-Phospho-D-glyceroyl phosphate + proton + Nicotinamide adenine dinucleotide - reduced in the cytosol. Glyceraldehyde-3-Phosphate Dehydrogenase (EC 1.2.1.12, 1.2.1.59), encoded by 754089.3.1367_11.peg. Rhea 10303; KEGG R01061; MetaNetX MNXR100040.
- 3-Phospho-D-glyceroyl phosphate + Water -> 3-Phospho-D-glycerate + proton + hydrogenphosphate in the cytosol. Acylphosphatase (EC 3.6.1.7), encoded by BD16_RS19195. KEGG R01515; MetaNetX MNXR95410.
- 3-Phospho-D-glycerate + ATP <-> 3-Phospho-D-glyceroyl phosphate + ADP in the cytosol. Phosphoglycerate Kinase (EC 2.7.2.3), encoded by 754089.3.3187_30.peg. Rhea 14804; KEGG R01512; MetaNetX MNXR102538.
- D-Glycerate 2-phosphate <-> 3-Phospho-D-glycerate in the cytosol. Phosphoglycerate Mutase (EC 5.4.2.1, 5.4.2.11, 5.4.2.12), encoded by 754089.3.4803_33.peg or 754089.3.630_33.peg. Rhea 15904; KEGG R01518; MetaNetX MNXR102547.
- D-Fructose 1,6-bisphosphate + Water -> D-Fructose 6-phosphate + hydrogenphosphate in the cytosol. Fructose-Bisphosphatase (EC 3.1.3.11), encoded by 754089.3.3196_10.peg or 754089.3.4315_10.peg or 754089.3.4638_8.peg. MetaNetX MNXR99465.
- D-Glucose 6-phosphate <-> D-Fructose 6-phosphate in the cytosol. Glucose-6-Phosphate Isomerase (EC 5.3.1.9), encoded by 754089.3.4419_27.peg. MetaNetX MNXR102535.
- beta D-Glucose 1-phosphate <-> beta-D-glucose 6-phosphate in the cytosol. phosphoglucomutase (EC 5.4.2.2), encoded by BD16_RS16545. MetaNetX MNXR6562.
- D-Glucose 1-phosphate <-> D-Glucose 6-phosphate in the cytosol. Phosphoglucomutase (EC 5.4.2.2, 5.4.2.5, 5.4.2.8), encoded by BD16_RS20580. KEGG R08639; MetaNetX MNXR102548.
- Water + Salicin 6-phosphate -> 2-(Hydroxymethyl)phenol + beta-D-glucose 6-phosphate in the cytosol. Salicin 6 phosphate glucohydrolase (EC 3.2.1.86), encoded by BD16_RS09760 or BD16_RS08740. MetaNetX MNXR54928.
- Arbutin 6-phosphate + Water -> D-Glucose 6-phosphate + Hydroquinone in the cytosol. Arbutin 6-phosphate glucohydrolase (EC 3.2.1.86), encoded by BD16_RS08740. MetaNetX MNXR80352.
- Arbutin 6-phosphate + Water -> beta-D-glucose 6-phosphate + Hydroquinone in the cytosol. Arbutin 6-phosphate glucohydrolase (EC 3.2.1.86), encoded by BD16_RS09760 or BD16_RS08740. MetaNetX MNXR79708.
- Acetate + ATP + Coenzyme A -> Acetyl-CoA + AMP + Diphosphate in the cytosol. Acetyl Coenzyme A Synthetase (EC 6.2.1.1), encoded by BD16_RS02575. Rhea 23179; KEGG R00235; MetaNetX MNXR95413.
- S-Acetyldihydrolipoamide + Coenzyme A <-> Acetyl-CoA + dihydrolipoamide in the cytosol. pyruvate dehydrogenase (dihydrolipoamide) reversible (EC 2.3.1.12), encoded by BD16_RS00425. MetaNetX MNXR55828.
- dihydrolipoamide + Nicotinamide adenine dinucleotide -> proton + lipoamide + Nicotinamide adenine dinucleotide - reduced in the cytosol. pyruvate dehydrogenase (dihydrolipoamide dehydrogenase) (EC 1.8.1.4), encoded by BD16_RS00420 or BD16_RS00420 or BD16_RS22395. MetaNetX MNXR55548.
- Ethanol + Nicotinamide adenine dinucleotide <-> Acetaldehyde + proton + Nicotinamide adenine dinucleotide - reduced in the cytosol. alcohol dehydrogenase (ethanol) (EC 1.1.1.1, 1.1.1.71), encoded by BD16_RS05195 or BD16_RS17320 or BD16_RS01600 or BD16_RS20640 or BD16_RS16140 or BD16_RS22265. Rhea 25293; KEGG R00754; MetaNetX MNXR95725.
- 6-Phospho-beta-D-glucosyl-(1,4)-D-glucose + Water -> D-Glucose 6-phosphate + D-glucose in the cytosol. 6-phospho-beta-glucosidase (EC 3.2.1.86), encoded by BD16_RS08740. MetaNetX MNXR93692.
- beta D-glucose <-> D-glucose in the cytosol. aldose 1-epimerase (glucose), reversible (EC 5.1.3.3), encoded by BD16_RS20270. MetaNetX MNXR93728.
- ATP + D-glucose -> ADP + D-Glucose 6-phosphate + proton in the cytosol. Hexokinase (D-Glucose:ATP) (EC 2.7.1.1, 2.7.1.2), encoded by BD16_RS11245. Rhea 17828; KEGG R00299; MetaNetX MNXR100612.
- D-Glycerate 2-phosphate <-> Water + Phosphoenolpyruvate in the cytosol. Enolase (EC 4.2.1.11), encoded by 754089.3.3001_3.peg. Rhea 10167; KEGG R00658; MetaNetX MNXR97932.
- ADP + proton + Phosphoenolpyruvate -> ATP + Pyruvate in the cytosol. Pyruvate Kinase (EC 2.7.1.40), encoded by 754089.3.1718_36.peg or 754089.3.1958_36.peg. Rhea 18160; KEGG R00200; MetaNetX MNXR103371.
- L-lactate + Nicotinamide adenine dinucleotide <-> proton + Nicotinamide adenine dinucleotide - reduced + Pyruvate in the cytosol. L-Lactate Dehydrogenase (EC 1.1.1.27), encoded by BD16_RS05115. Rhea 23447; KEGG R00703; MetaNetX MNXR101040.
- ATP + Water + Pyruvate -> AMP + 2 proton + Phosphoenolpyruvate + hydrogenphosphate in the cytosol. phosphoenolpyruvate synthase (EC 2.7.9.2), encoded by BD16_RS15230. MetaNetX MNXR4414.
- ATP + D-Fructose 1-phosphate -> ADP + D-Fructose 1,6-bisphosphate + proton in the cytosol. fructose-1-phosphate kinase (EC 2.7.1.56), encoded by BD16_RS12540 and unknown gene. MetaNetX MNXR2301.
- D-Glucose 1-phosphate + Water -> D-glucose + hydrogenphosphate in the cytosol. Glucose-1-phosphatase, irreversible, encoded by BD16_RS19030.
- ATP + D-Glucose 1-phosphate + proton -> ADP alpha-D-glucoside(2-) + Diphosphate in the cytosol. glucose-1-phosphate adenylyltransferase (EC 2.7.7.27), encoded by BD16_RS06155 and unknown gene. MetaNetX MNXR33815.
- ATP + beta D-glucose -> ADP + beta-D-glucose 6-phosphate + proton in the cytosol. ATPD-glucose 6-phosphotransferase (EC 2.7.1.1), encoded by BD16_RS11245. MetaNetX MNXR5673.
- ATP + D-Tagatose 6-phosphate -> ADP + proton + D-Tagatose 1,6-biphosphate in the cytosol. Phosphofructokinase (EC 2.7.1.11), encoded by (BD16_RS12540 and unknown gene) or BD16_RS03390. MetaNetX MNXR4173.